# Biosynthesis of nucleotide sugars - Streptomyces sp. ID38640
KEGG pathway stid01250
Organism: Streptomyces sp. ID38640 (Prokaryotes > Bacteria > Actinomycetota > Streptomyces)
Projected from a reference pathway through KEGG orthologs, so not all of it need apply to this organism.
Only part of this genome's gene assignments is listed here.
Class: Pathway map

[UDP-GlcNAc biosynthesis, prokaryotes, Fru-6P => UDP-GlcNAc (module M00909, complete in this genome)]
Step 1: D-Fructose 6-phosphate => D-Glucosamine 6-phosphate. L-Glutamine + D-Fructose 6-phosphate <=> L-Glutamate + D-Glucosamine 6-phosphate (R00768, EC 2.6.1.16). Catalysed by glutamine---fructose-6-phosphate transaminase (isomerizing): glmS (G7Z12_21035), glmS (G7Z12_24050).
Step 2: D-Glucosamine 6-phosphate => alpha-D-Glucosamine 1-phosphate. Reaction R02060.
Step 3: alpha-D-Glucosamine 1-phosphate => N-Acetyl-alpha-D-glucosamine 1-phosphate. Acetyl-CoA + alpha-D-Glucosamine 1-phosphate <=> CoA + N-Acetyl-alpha-D-glucosamine 1-phosphate (R05332, EC 2.3.1.157). Catalysed by bifunctional UDP-N-acetylglucosamine pyrophosphorylase / glucosamine-1-phosphate N-acetyltransferase: glmU (G7Z12_22390).
Step 4: N-Acetyl-alpha-D-glucosamine 1-phosphate => UDP-N-acetyl-alpha-D-glucosamine. UTP + N-Acetyl-alpha-D-glucosamine 1-phosphate <=> Diphosphate + UDP-N-acetyl-alpha-D-glucosamine (R00416, EC 2.7.7.23). Catalysed by bifunctional UDP-N-acetylglucosamine pyrophosphorylase / glucosamine-1-phosphate N-acetyltransferase: glmU.

[GDP-Man biosynthesis, Fru-6P => GDP-Man (module M01000, complete in this genome)]
Step 1: D-Fructose 6-phosphate <=> D-Mannose 6-phosphate. D-Mannose 6-phosphate <=> D-Fructose 6-phosphate (R00772, EC 5.3.1.8). Catalysed by mannose-6-phosphate isomerase: manA (G7Z12_22980).
Step 2: D-Mannose 6-phosphate <=> D-Mannose 1-phosphate (R01818, EC 5.4.2.8). Catalysed by phosphomannomutase: G7Z12_22965.
Step 3: D-Mannose 1-phosphate => GDP-mannose. GTP + D-Mannose 1-phosphate <=> Diphosphate + GDP-mannose (R00885, EC 2.7.7.13). Catalysed by mannose-1-phosphate guanylyltransferase: G7Z12_22915.

[Further reactions]
- dTDP-4-oxo-2,6-dideoxy-D-glucose => dTDP-4-oxo-2,3,6-trideoxy-D-glucose. dTDP-4-oxo-2,6-dideoxy-D-glucose + Reduced ferredoxin + H+ <=> dTDP-4-oxo-2,3,6-trideoxy-D-glucose + H2O + Oxidized ferredoxin (R08930, EC 4.2.1.164). Catalysed by dTDP-4-dehydro-2,6-dideoxy-D-glucose 3-dehydratase: rfbH (G7Z12_01785).
- dTDP-glucose => dTDP-4-oxo-6-deoxy-D-glucose. dTDP-glucose <=> dTDP-4-oxo-6-deoxy-D-glucose + H2O (R06513, EC 4.2.1.46). Catalysed by dTDP-glucose 4,6-dehydratase: rfbB (G7Z12_01800).
- GDP-mannose => GDP-4-dehydro-6-deoxy-D-mannose. GDP-mannose <=> GDP-4-dehydro-6-deoxy-D-mannose + H2O (R00888, EC 4.2.1.47). Catalysed by GDPmannose 4,6-dehydratase: gmd (G7Z12_02195).
- D-Glucose 1-phosphate => UDP-glucose. UTP + D-Glucose 1-phosphate <=> Diphosphate + UDP-glucose (R00289, EC 2.7.7.9). Catalysed by UTP--glucose-1-phosphate uridylyltransferase: galU (G7Z12_21990).
- alpha-D-Galactose => alpha-D-Galactose 1-phosphate. ATP + alpha-D-Galactose <=> ADP + alpha-D-Galactose 1-phosphate (R01092, EC 2.7.1.6). Catalysed by galactokinase: galK (G7Z12_22300).
- UDP-glucose <=> UDP-alpha-D-galactose (R00291, EC 5.1.3.2). Catalysed by UDP-glucose 4-epimerase: galE (G7Z12_22295), galE (G7Z12_23155).
- alpha-D-Glucose 6-phosphate <=> D-Fructose 6-phosphate (R13199, EC 5.3.1.9). Catalysed by glucose-6-phosphate isomerase: pgi (G7Z12_28285).

[Modules complete in this genome]
- UDP-Gal biosynthesis, Gal => UDP-Gal (M00554)
- UDP-GlcNAc biosynthesis, prokaryotes, Fru-6P => UDP-GlcNAc (M00909)
- UDP-MurNAc biosynthesis, Fru-6P => UDP-MurNAc (M00995)
- GDP-Man biosynthesis, Fru-6P => GDP-Man (M01000)
